Nitrotoluene degradation in Veillonella rogosae JCM 15642
Subsystem of 1298595.6 (emmamglass/ProbioticsAndWomensHealth), a genome-scale metabolic model of Veillonella rogosae JCM 15642. It holds 3 reactions and 1 gene.
The model file names no subsystems; reactions are grouped by the subsystem or pathway that their identifiers have in BiGG, VMH, KEGG or MetaCyc, so a group may be only a fragment of its pathway.
Gene identifiers with a prefix, such as mrs:Murru_2698, appear to be sequence matches in KEGG and can belong to other species.

1. rxn07804, EC 1.-.-.-
   Trinitrotoluene + 2 NADPH + 2 H+ <-> 4-Hydroxylamino-2,6-dinitrotoluene + H2O + 2 NADP  (cytosol)
   Genes: mrs:Murru_2698

2. rxn07807, EC 1.-.-.-
   2 NADH + 2 H+ + Trinitrotoluene <-> H2O + 2 NAD + 4-Hydroxylamino-2,6-dinitrotoluene  (cytosol)
   Genes: mrs:Murru_2698

3. rxn07832, EC 1.-.-.-
   2 NADH + 2 H+ + Trinitrotoluene <-> 2-Hydroxylamino-4,6-dinitrotoluene + H2O + 2 NAD  (cytosol)
   Genes: mrs:Murru_2698